C_reinhardtii_iCre1355_auto (ankueken/network_reduction_by_balanced_complexes): Transport, flagella
Organism: Chlamydomonas reinhardtii
14 reactions and 5 genes.

reaction | equation | compartment | EC | gene rule | PMID
NADPH transport, flagella | NADPH [cytosol] → NADPH [flagellum] | several | - | - | -
NADP transport, flagella | NADP+ [cytosol] → NADP+ [flagellum] | several | - | - | -
H2O periplasm transport | H2O [cytosol] → H2O [flagellum] | several | - | Cre12.g549300.t1.2 or Cre17.g711250.t1.2 | -
Phosphate transport, periplasm | H+ [cytosol] + Phosphate [cytosol] → H+ [flagellum] + Phosphate [flagellum] | several | - | Cre16.g686750.t1.2 or Cre16.g686850.t1.2 or Cre02.g075050.t1.2 | -
NADPH transport, flagella | NADPH [flagellum] → NADPH [cytosol] | several | - | - | -
NADP transport, flagella | NADP+ [flagellum] → NADP+ [cytosol] | several | - | - | -
H2O periplasm transport | H2O [flagellum] → H2O [cytosol] | several | - | Cre12.g549300.t1.2 or Cre17.g711250.t1.2 | -
Phosphate transport, periplasm | H+ [flagellum] + Phosphate [flagellum] → H+ [cytosol] + Phosphate [cytosol] | several | - | Cre16.g686750.t1.2 or Cre16.g686850.t1.2 or Cre02.g075050.t1.2 | -
oxaloacetate transport via diffusion, flagellum | Oxaloacetate [cytosol] → Oxaloacetate [flagellum] | several | 5.3.2.2 | - | -
oxaloacetate transport via diffusion, flagellum | Oxaloacetate [flagellum] → Oxaloacetate [cytosol] | several | 5.3.2.2 | - | -
fdp transport, flagellar | beta-D-Fructose 1,6-bisphosphate [cytosol] → beta-D-Fructose 1,6-bisphosphate [flagellum] | several | - | - | -
fdp transport, flagellar | beta-D-Fructose 1,6-bisphosphate [flagellum] → beta-D-Fructose 1,6-bisphosphate [cytosol] | several | - | - | -
pyruvate transport by free diffusion, flagellar | Pyruvate [cytosol] → Pyruvate [flagellum] | several | - | - | -
pyruvate transport by free diffusion, flagellar | Pyruvate [flagellum] → Pyruvate [cytosol] | several | - | - | -

Genes: Cre12.g549300.t1.2, Cre17.g711250.t1.2, Cre16.g686750.t1.2, Cre16.g686850.t1.2, Cre02.g075050.t1.2